Cardiolipin Biosynthesis CL(8:0/12:0/17:0/a-17:0) (SMP0668108)

Organism: Rattus norvegicus
Category: Metabolite Pathway / Metabolic
Propagated by homology from SMP0227132

Description:
Cardiolipin (CL) is an important component of the inner mitochondrial membrane where it constitutes about 20% of the total lipid composition. It is essential for the optimal function of numerous enzymes that are involved in mitochondrial energy metabolism (Wikipedia). Cardiolipin biosynthesis occurs mainly in the mitochondria, but there also exists an alternative synthesis route for CDP-diacylglycerol that takes place in the endoplasmic reticulum. This second route may supplement this pathway. All membrane-localized enzymes are coloured dark green in the image. First, dihydroxyacetone phosphate (or glycerone phosphate) from glycolysis is used by the cytosolic enzyme glycerol-3-phosphate dehydrogenase [NAD(+)] to synthesize sn-glycerol 3-phosphate. Second, the mitochondrial outer membrane enzyme glycerol-3-phosphate acyltransferase esterifies an acyl-group to the sn-1 position of sn-glycerol 3-phosphate to form 1-acyl-sn-glycerol 3-phosphate (lysophosphatidic acid or LPA). Third, the enzyme 1-acyl-sn-glycerol-3-phosphate acyltransferase converts LPA into phosphatidic acid (PA or 1,2-diacyl-sn-glycerol 3-phosphate) by esterifying an acyl-group to the sn-2 position of the glycerol backbone. PA is then transferred to the inner mitochondrial membrane to continue cardiolipin synthesis. Fourth, magnesium-dependent phosphatidate cytidylyltransferase catalyzes the conversion of PA into CDP-diacylglycerol. Fifth, CDP-diacylglycerol--glycerol-3-phosphate 3-phosphatidyltransferase synthesizes phosphatidylglycerophosphate (PGP). Sixth, phosphatidylglycerophosphatase and protein-tyrosine phosphatase dephosphorylates PGP to form phosphatidylglycerol (PG). Last, cardiolipin synthase catalyzes the synthesis of cardiolipin by transferring a phosphatidyl group from a second CDP-diacylglycerol to PG. It requires a divalent metal cation cofactor.

References:
PMID 15057822, PMID 22673903, PMID 15489334, PMID 15632090